AGORA2 Staphylococcus aureus subsp aureus CIG1242: Tyrosine metabolism
Organism: Staphylococcus aureus subsp aureus CIG1242
3 reactions and 4 genes.

1. prephenate dehydrogenase (PPND), EC 1.3.1.12
   NAD+ + Prephenate → 3-(4-hydroxyphenyl)pyruvate + CO2 + NADH  (cytosol)
   Genes: 931436.3.1413_15.peg

2. Tyrosine Transaminase (TYRTA), EC 2.6.1.1, 2.6.1.5, 2.6.1.57, 2.6.1.9
   2-Oxoglutarate + L-tyrosine ⇌ 3-(4-hydroxyphenyl)pyruvate + L-glutamate  (cytosol)
   Genes: 931436.3.2106_21.peg or 931436.3.743_17.peg

3. PrephenateNADP+ oxidoreductase(decarboxylating) (PPND2), EC 1.3.1.13
   NADP+ + Prephenate → 3-(4-hydroxyphenyl)pyruvate + CO2 + NADPH  (cytosol)
   Genes: DH55_RS11125